One subsystem of Mus musculus (SchroederLabWSU/ecMMU1868-TPS), a genome-scale metabolic model of Mus musculus: 2643 reactions and 291 genes (part 10 of 15).

- ATP [cytoplasm] + H2O [cytoplasm] + Sodium [extracellular] + (R)-Pantothenate [extracellular] -> ADP [cytoplasm] + H+ [cytoplasm] + Sodium [cytoplasm] + Orthophosphate [cytoplasm] + (R)-Pantothenate [cytoplasm]. Pantothenate Sodium Symporter Ii, encoded by Slc5a6.
- Sodium [extracellular] + (R)-Pantothenate [extracellular] <-> Sodium [cytoplasm] + (R)-Pantothenate [cytoplasm]. Pantothenate sodium symporter, no gene assigned.
- (R)-Pantothenate [extracellular] -> (R)-Pantothenate [cytoplasm]. Transport of (R)-Pantothenate, no gene assigned.
- ATP [cytoplasm] + H2O [cytoplasm] + 2 Sodium [extracellular] + (R)-Pantothenate [extracellular] -> ADP [cytoplasm] + H+ [cytoplasm] + 2 Sodium [cytoplasm] + Orthophosphate [cytoplasm] + (R)-Pantothenate [cytoplasm]. Pantothenate sodium symporter  II, encoded by Slc5a6.
- 2 Sodium [extracellular] + (R)-Pantothenate [extracellular] -> 2 Sodium [cytoplasm] + (R)-Pantothenate [cytoplasm]. Pantothenate sodium symporter  II, encoded by Slc5a6.
- ATP + H+ + Pantetheine 4-Phosphate -> Dephospho Coenzyme A + Diphosphate in the extracellular. Phosphopantetheine Adenylyltransferase, Extracellular (EC 2.7.7.3), no gene assigned.
- Ubiquinol-10 [cytoplasm] <-> Ubiquinol-10 [extracellular]. Transport of ubiquinol into lymph, no gene assigned.
- R Total 2 Position [extracellular] + ATP [cytoplasm] + CoA [cytoplasm] -> R Total 2 Coenzyme A [cytoplasm] + AMP [cytoplasm] + Diphosphate [cytoplasm]. Uptake of Rtotal2 by enterocytes, encoded by Slc27a4.
- S-Sulfo-L-Cysteine [cytoplasm] <-> S-Sulfo-L-Cysteine [extracellular]. Exit of sulfocysteine into extra-cellular space, no gene assigned.
- Spermine [extracellular] <-> Spermine [cytoplasm]. Absorption for spermine across the basolateral side, encoded by Slc22a1.
- H+ [cytoplasm] + Spermine [extracellular] <-> H+ [extracellular] + Spermine [cytoplasm]. Spermine transport via proton antiport irreversible, no gene assigned.
- 2 Sodium [extracellular] + Thymidine [extracellular] -> 2 Sodium [cytoplasm] + Thymidine [cytoplasm]. Thymidine transport (1:2 Na/Thymd cotransport), encoded by Slc28a3.
- 2 Sodium [extracellular] + Uridine [extracellular] -> 2 Sodium [cytoplasm] + Uridine [cytoplasm]. Uridine transport in via sodium symport (1:2), encoded by Slc28a3.
- 3-(4-Hydroxyphenyl)Pyruvate [extracellular] <-> 3-(4-Hydroxyphenyl)Pyruvate [cytoplasm]. Transport of 3-(4-hydroxyphenyl)pyruvate, no gene assigned.
- 3-Methyl-2-Oxobutanoate [extracellular] <-> 3-Methyl-2-Oxobutanoate [cytoplasm]. Transport of 3-methyl-2-oxobutanoate, no gene assigned.
- 3-Methyl-2-Oxopentanoate [extracellular] <-> 3-Methyl-2-Oxopentanoate [cytoplasm]. 3mop reversible trasport, no gene assigned.
- 4-Methyl-2-Oxopentanoate [extracellular] <-> 4-Methyl-2-Oxopentanoate [cytoplasm]. Transport of 4-methyl-2-oxopentanoate, no gene assigned.
- 5-Methylthioadenosine [extracellular] <-> 5-Methylthioadenosine [cytoplasm]. Transport of 5-S-methyl-5-thioadenosine, no gene assigned.
- 5-Oxoprolinate [extracellular] + 2 Sodium [extracellular] <-> 5-Oxoprolinate [cytoplasm] + 2 Sodium [cytoplasm]. Transport of 5-oxoprolinate, no gene assigned.
- 5-Amino-1-(5-Phospho-D-Ribosyl)Imidazole-4-Carboxamide [extracellular] <-> 5-Amino-1-(5-Phospho-D-Ribosyl)Imidazole-4-Carboxamide [cytoplasm]. Transport of 5-amino-1-(5-phospho-D-ribosyl)imidazole-4-carboxamide(2-), no gene assigned.
- Anthranilate [extracellular] <-> Anthranilate [cytoplasm]. Transport of anthranilate, no gene assigned.
- N-Carbamoyl-L-Aspartate [extracellular] <-> N-Carbamoyl-L-Aspartate [cytoplasm]. Transport of N-carbamoyl-L-aspartate, no gene assigned.
- (S)-Malate [extracellular] <-> (S)-Malate [cytoplasm]. Malate exchange, diffusion, no gene assigned.
- L-Iduronate [extracellular] <-> L-Iduronate [cytoplasm]. L-iduronate transport, extracellular, no gene assigned.
- D-Glyceraldehyde [extracellular] + Sodium [extracellular] <-> D-Glyceraldehyde [cytoplasm] + Sodium [cytoplasm]. Transport of Glyceraldehyde, no gene assigned.
- Creatinine [extracellular] <-> Creatinine [cytoplasm]. Transport of Creatinine, no gene assigned.
- 3-Hydroxyanthranilate [extracellular] <-> 3-Hydroxyanthranilate [cytoplasm]. Transport of 3-Hydroxyanthranilate, no gene assigned.
- 2-Phospho-D-Glycerate [extracellular] <-> 2-Phospho-D-Glycerate [cytoplasm]. Transport of 2-Phospho-D-Glycerate, no gene assigned.
- Choline Phosphate [extracellular] <-> Choline Phosphate [cytoplasm]. Transport of Choline Phosphate, no gene assigned.
- L-Cystathionine [extracellular] <-> L-Cystathionine [cytoplasm]. Transport of Cystine, no gene assigned.
- Deoxycytidylic Acid [extracellular] <-> Deoxycytidylic Acid [cytoplasm]. Transport of dCMP, no gene assigned.
- Dihydroxyacetone Phosphate [extracellular] <-> Dihydroxyacetone Phosphate [cytoplasm]. Transport of Dihydroxyacetone Phosphate, no gene assigned.
- N,N-Dimethylglycine [extracellular] <-> N,N-Dimethylglycine [cytoplasm]. Transport of Dimethylglycine, no gene assigned.
- Ethanolamine Phosphate [extracellular] <-> Ethanolamine Phosphate [cytoplasm]. Transport of Ethanolamine Phosphate, no gene assigned.
- Fumarate [extracellular] <-> Fumarate [cytoplasm]. Fumarate transport via diffusion (reversible), no gene assigned.
- Glycerophosphocholine [extracellular] <-> Glycerophosphocholine [cytoplasm]. Glycero 3 phosphocholine transport  extracellular to cytosol, no gene assigned.
- D-Glucuronate [extracellular] <-> D-Glucuronate [cytoplasm]. Transport of D-Glucuronate, no gene assigned.
- Isocitric Acid [extracellular] <-> Isocitric Acid [cytoplasm]. Transport of Isocitrate, no gene assigned.
- L-2-Aminoadipate [extracellular] <-> L-2-Aminoadipate [cytoplasm]. Transport of L-2-Aminoadipate, no gene assigned.
- Xanthine [extracellular] <-> Xanthine [cytoplasm]. Xanthine reversible transport, no gene assigned.
- Xanthylic Acid [extracellular] <-> Xanthylic Acid [cytoplasm]. Transport of XMP, no gene assigned.
- Xanthosine [extracellular] <-> Xanthosine [cytoplasm]. Transport of Xanthosine, no gene assigned.
- 3-Phospho-D-Glycerate [extracellular] <-> 3-Phospho-D-Glycerate [cytoplasm]. Transport of 3-Phospho-D-Glycerate, no gene assigned.
- Uridine-5'-Diphosphate-Glucuronate [extracellular] <-> Uridine-5'-Diphosphate-Glucuronate [cytoplasm]. Transport of UDP-Glucuronate, no gene assigned.
- Inosine-5'-Monophosphate [extracellular] <-> Inosine-5'-Monophosphate [cytoplasm]. Transport of IMP, no gene assigned.
- Glycerol 3-Phosphate [extracellular] <-> Glycerol 3-Phosphate [cytoplasm]. Transport of Glycerophosphoric Acid, no gene assigned.
- Glycerol 2-Phosphate <-> Glycerol 3-Phosphate in the cytoplasm. Formation of Glycerol-3-Phosphate, no gene assigned.
- Nicotinate D-Ribonucleotide [extracellular] <-> Nicotinate D-Ribonucleotide [cytoplasm]. Transport of Nicotinate D-Ribonucleotide, no gene assigned.
- Orotidine 5'-Phosphate [extracellular] <-> Orotidine 5'-Phosphate [cytoplasm]. Transport of Orotidylic Acid, no gene assigned.
- ATP [cytoplasm] + H2O [cytoplasm] + Leukotriene C4 [extracellular] -> ADP [cytoplasm] + H+ [cytoplasm] + Leukotriene C4 [cytoplasm] + Orthophosphate [cytoplasm]. Leukotriene Transport by ABCa8, encoded by Abca8b.
- ATP [cytoplasm] + 3,5-Cyclic Adenosine Monophosphate [cytoplasm] + H2O [cytoplasm] -> ADP [cytoplasm] + 3,5-Cyclic Adenosine Monophosphate [extracellular] + H+ [cytoplasm] + Orthophosphate [cytoplasm]. CAMP transport (ATP-dependent), encoded by Abcc4 or Abcc5.
- 3,5-Cyclic Guanosine Monophosphate [cytoplasm] + ATP [cytoplasm] + H2O [cytoplasm] -> 3,5-Cyclic Guanosine Monophosphate [extracellular] + ADP [cytoplasm] + H+ [cytoplasm] + Orthophosphate [cytoplasm]. CGMP transport (ATP-dependent), encoded by Abcc4 or Abcc5.
- ATP [cytoplasm] + Cholesterol [cytoplasm] + H2O [cytoplasm] -> ADP [cytoplasm] + Cholesterol [extracellular] + H+ [cytoplasm] + Orthophosphate [cytoplasm]. Cholesterol efflux (ATP depedent), encoded by Abca1 or (Abcg5 and Abcg8).
- Retinol [extracellular] -> Retinol [cytoplasm]. Retinol transport via faciliated diffusion, encoded by (Rbp4 and Stra6 and Rbp1) or (Rbp4 and Stra6 and Rbp2).
- Glycine + NAD+ + 5,6,7,8-Tetrahydrofolate -> CO2 + 5,10-Methylenetetrahydrofolate + NADH + Ammonium in the mitochondrion. Glycine cleavage system  mitochondrial (EC 1.4.4.2, 1.8.1.4, 2.1.2.10), encoded by Amt.
- L-Arginosuccinic Acid [cytoplasm] -> L-Arginosuccinic Acid [extracellular]. Transport of L-Arginosuccinic Acid, no gene assigned.
- Sodium [cytoplasm] + O-Propanoylcarnitine [cytoplasm] -> Sodium [extracellular] + O-Propanoylcarnitine [extracellular]. Transport of O-Propanoylcarnitine, encoded by Slc22a5.
- O-Propanoylcarnitine [cytoplasm] <-> O-Propanoylcarnitine [extracellular]. Transport of O-Propanoylcarnitine, Sodium Symport, no gene assigned.
- Phosphocreatine [cytoplasm] <-> Phosphocreatine [extracellular]. Transport of Creatine Phosphate, Extracellular (Assumed Diffusion), no gene assigned.
- Cis-Aconitate [cytoplasm] + 3 Sodium [cytoplasm] <-> Cis-Aconitate [extracellular] + 3 Sodium [extracellular]. Transport of Cis-Aconitate, Extracellular, no gene assigned.
- N-Benzoylglycinate [cytoplasm] <-> N-Benzoylglycinate [extracellular]. Transport of Hippurate (Benzoylglycine), Extracellular, no gene assigned.
- 3-Methyl-Thio-Propionate [cytoplasm] -> 3-Methyl-Thio-Propionate [extracellular]. Secretion of 3-Methyl-Thio-Propionate, no gene assigned.
- Elaidic carnitine [cytoplasm] + Sodium [cytoplasm] <-> Elaidic carnitine [extracellular] + Sodium [extracellular]. Transport of Elaidic Carnitine, Sodium Symport, no gene assigned.
- Elaidic carnitine [cytoplasm] <-> Elaidic carnitine [extracellular]. Transport of Elaidic Carnitine by Diffusion, no gene assigned.
- Linoleyl Carnitine [cytoplasm] + Sodium [cytoplasm] <-> Linoleyl Carnitine [extracellular] + Sodium [extracellular]. Transport of Linoleyl Carnitine, Sodium Symport, no gene assigned.
- Linoleyl Carnitine [cytoplasm] <-> Linoleyl Carnitine [extracellular]. Transport of Linoleyl Carnitine, Diffusion, no gene assigned.
- H+ [cytoplasm] + Phenyllactate [cytoplasm] <-> H+ [extracellular] + Phenyllactate [extracellular]. Transport of Phenyl Lactate, no gene assigned.
- Sodium [cytoplasm] + Tetradecenoylcarnitine(5) [cytoplasm] <-> Sodium [extracellular] + Tetradecenoylcarnitine(5) [extracellular]. Transport of Tetradecanoyl Carnitine, Sodium Symport, no gene assigned.
- 21-Hydroxypregnenolone [cytoplasm] + ATP [cytoplasm] + H2O [cytoplasm] -> 21-Hydroxypregnenolone [extracellular] + ADP [cytoplasm] + H+ [cytoplasm] + Orthophosphate [cytoplasm]. Transport of 21-Hydroxypregnenolone, Active Transport, no gene assigned.
- 21-Hydroxypregnenolone [cytoplasm] <-> 21-Hydroxypregnenolone [extracellular]. Transport of 21-Hydroxypregnenolone, Diffusion, no gene assigned.
- 3-(4-Hydroxyphenyl)Lactate [cytoplasm] + H+ [cytoplasm] <-> 3-(4-Hydroxyphenyl)Lactate [extracellular] + H+ [extracellular]. Transport of 3- (4-Hydroxyphenyl)Lactate, no gene assigned.
- 3-Hydroxy-2-Methylpropanoate [cytoplasm] <-> 3-Hydroxy-2-Methylpropanoate [extracellular]. Transport of 3-Hydroxy-2-Methylpropanoate, Diffusion, no gene assigned.
- 3-(3-Hydroxy-Phenyl)Propionate Hydroxy Derivative Glucuronide [cytoplasm] <-> 3-(3-Hydroxy-Phenyl)Propionate Hydroxy Derivative Glucuronide [extracellular]. Transport of 3- (3-Hydroxy-Phenyl)Propionate Hydroxy Derivative Glucuronide into Urine, no gene assigned.
- 3-Hydroxypropionate [cytoplasm] <-> 3-Hydroxypropionate [extracellular]. Transpot of 3-Hydroxypropionate, no gene assigned.
- 3-Methoxytyramine [cytoplasm] <-> 3-Methoxytyramine [extracellular]. Transport of 3-Methoxytyramine, Diffusion, no gene assigned.
- 3-Ureidoisobutyrate [cytoplasm] <-> 3-Ureidoisobutyrate [extracellular]. Transport of 3-Ureidoisobutyrate, Diffusion, no gene assigned.
- 4-Acetamidobutanoate [extracellular] <-> 4-Acetamidobutanoate [cytoplasm]. Diffusion of 4-Acetamidobutanoate, no gene assigned.
- 4-(Trimethylammonio)Butanoate [cytoplasm] + Sodium [cytoplasm] <-> 4-(Trimethylammonio)Butanoate [extracellular] + Sodium [extracellular]. Transport of 4- (Trimethylammonio)Butanoate, Sodium Symport, no gene assigned.
- 4-(Trimethylammonio)Butanoate [cytoplasm] + H+ [cytoplasm] <-> 4-(Trimethylammonio)Butanoate [extracellular] + H+ [extracellular]. Transport of 4- (Trimethylammonio)Butanoate, Proton Symport, no gene assigned.
- 5,6-Dihydrothymine [cytoplasm] + Sodium [cytoplasm] <-> 5,6-Dihydrothymine [extracellular] + Sodium [extracellular]. Transport of 5, 6-Dihydrothymine, Sodium Symport, no gene assigned.
- 5,6-Dihydrothymine [cytoplasm] <-> 5,6-Dihydrothymine [extracellular]. Transport of 5, 6-Dihydrothymine, Diffusion, no gene assigned.
- 5,6-Dihydrouracil [cytoplasm] + Sodium [cytoplasm] <-> 5,6-Dihydrouracil [extracellular] + Sodium [extracellular]. Transport of 5, 6-Dihydrouracil, Sodium Symport, no gene assigned.
- 5,6-Dihydrouracil [cytoplasm] <-> 5,6-Dihydrouracil [extracellular]. Transport of 5, 6-Dihydrouracil, Diffusion, no gene assigned.
- 5(S)-Hydroperoxyeicosatetraenoic Acid [cytoplasm] + ATP [cytoplasm] + H2O [cytoplasm] -> 5(S)-Hydroperoxyeicosatetraenoic Acid [extracellular] + ADP [cytoplasm] + H+ [cytoplasm] + Orthophosphate [cytoplasm]. Transport of 5(S)-HPETE, Active Transport, no gene assigned.
- 5(S)-Hydroperoxyeicosatetraenoic Acid [cytoplasm] <-> 5(S)-Hydroperoxyeicosatetraenoic Acid [extracellular]. Transport of 5(S)-HPETE, Diffusion, no gene assigned.
- Cholesta-5,7-Dien-3Beta-Ol [cytoplasm] + ATP [cytoplasm] + H2O [cytoplasm] -> Cholesta-5,7-Dien-3Beta-Ol [extracellular] + ADP [cytoplasm] + H+ [cytoplasm] + Orthophosphate [cytoplasm]. Transport of Cholesta-5, 7-Dien-3Beta-Ol, Active Transport, no gene assigned.
- Cholesta-5,7-Dien-3Beta-Ol [cytoplasm] <-> Cholesta-5,7-Dien-3Beta-Ol [extracellular]. Transport of Cholesta-5, 7-Dien-3Beta-Ol, Diffusion, no gene assigned.
- D-Arabitol [extracellular] <-> D-Arabitol [cytoplasm]. D-Arabitol Transport via Diffusion, no gene assigned.
- D-Arabitol [extracellular] + H+ [extracellular] <-> D-Arabitol [cytoplasm] + H+ [cytoplasm]. D-arabinitol transport in via proton symporter, no gene assigned.
- N-Acetyl-L-Glutamate [cytoplasm] <-> N-Acetyl-L-Glutamate [extracellular]. Transport of N-Acetyl-L-Glutamate, Diffusion, no gene assigned.
- Acetyl-Glycine [cytoplasm] <-> Acetyl-Glycine [extracellular]. Extracellular Transport of Acetyl-Glycine, no gene assigned.
- Acetyl-L-Lysine [mitochondrion] <-> Acetyl-L-Lysine [cytoplasm]. Intracellular Transport of Acetyl-Lysine, no gene assigned.
- Acetyl-L-Lysine [cytoplasm] <-> Acetyl-L-Lysine [extracellular]. Transport of Acetyl-Lysine, Extracellular, no gene assigned.
- N(2)-Acetyl-L-Ornithine [cytoplasm] <-> N(2)-Acetyl-L-Ornithine [extracellular]. Diffusion of N(2)-Acetyl-L-Ornithine, no gene assigned.
- Acetyl-Threonine [cytoplasm] <-> Acetyl-Threonine [extracellular]. Extracellular Transport of Acetyl-Threonine, no gene assigned.
- Adipic Acid [cytoplasm] <-> Adipic Acid [extracellular]. Transport of Adipic Acid, Diffusion, no gene assigned.
- 2-Hydroxyadipic Acid [cytoplasm] <-> 2-Hydroxyadipic Acid [extracellular]. Secretion of 2-Hydroxyadipic Acid, no gene assigned.
- Allantoin [extracellular] <-> Allantoin [cytoplasm]. Allantoin irreversible uniport, no gene assigned.
- S-Adenosyl-L-Methionine [cytoplasm] <-> S-Adenosyl-L-Methionine [extracellular]. Transport of S-Adenosyl-L-Methionine, Paracellular Transport, no gene assigned.
- S-Adenosyl-L-Methionine + Histamine -> S-Adenosyl-L-Homocysteine + H+ + N(Tele)-Methylhistaminium in the extracellular. S-Adenosyl-L-Methionine:Histamine N-Tele-Methyltransferase, Extracellular, encoded by Hnmt.
- S-Adenosyl-L-Homocysteine [extracellular] <-> S-Adenosyl-L-Homocysteine [cytoplasm]. Transport of S-adenosyl-L-homocysteine, no gene assigned.
- N(Tele)-Methylhistaminium [cytoplasm] <-> N(Tele)-Methylhistaminium [extracellular]. Facilitated Diffusion Through Uniport Oct1 into Extracellular Space, encoded by Slc22a3.
- 19-Hydroxyandrost-4-Ene-3,17-Dione [cytoplasm] <-> 19-Hydroxyandrost-4-Ene-3,17-Dione [extracellular]. Secretion of 19-Hydroxyandrost-4-Ene-3, 17-Dione, no gene assigned.
- Biliverdin [cytoplasm] + Sodium [cytoplasm] <-> Biliverdin [extracellular] + Sodium [extracellular]. Transport of Biliverdin, no gene assigned.
- (S)-2-Aminobutanoate [cytoplasm] <-> (S)-2-Aminobutanoate [extracellular]. (S)-2-Aminobutanoate, no gene assigned.
- N-Acetylmethionine [cytoplasm] + Sodium [cytoplasm] <-> N-Acetylmethionine [extracellular] + Sodium [extracellular]. Transport of N-Acetylmethionine, Extracellular, encoded by Slc13a3.
- ATP [cytoplasm] + Deoxycholate [cytoplasm] + H2O [cytoplasm] -> ADP [cytoplasm] + Deoxycholate [extracellular] + H+ [cytoplasm] + Orthophosphate [cytoplasm]. Transport of Deoxycholate, encoded by Abcb11 or Abcc3.
- 13-L-Hydroperoxylinoleic Acid [cytoplasm] + ATP [cytoplasm] + H2O [cytoplasm] -> 13-L-Hydroperoxylinoleic Acid [extracellular] + ADP [cytoplasm] + H+ [cytoplasm] + Orthophosphate [cytoplasm]. Transport of 13(S)-HPODE, Active, no gene assigned.
- 13-L-Hydroperoxylinoleic Acid [cytoplasm] <-> 13-L-Hydroperoxylinoleic Acid [extracellular]. Transport of 13(S)-HPODE, Diffusion, no gene assigned.
- 5-Hydroxyeicosatetraenoate [cytoplasm] + ATP [cytoplasm] + H2O [cytoplasm] -> 5-Hydroxyeicosatetraenoate [extracellular] + ADP [cytoplasm] + H+ [cytoplasm] + Orthophosphate [cytoplasm]. Transport of 5(S)-HETE, Active Transport, no gene assigned.
- 5-Hydroxyeicosatetraenoate [cytoplasm] <-> 5-Hydroxyeicosatetraenoate [extracellular]. Transport of 5(S)-HETE, Diffusion, no gene assigned.
- ATP [cytoplasm] + H2O [cytoplasm] + Taurodeoxycholic Acid [cytoplasm] -> ADP [cytoplasm] + H+ [cytoplasm] + Orthophosphate [cytoplasm] + Taurodeoxycholic Acid [extracellular]. Transport of Taurodeoxycholate, encoded by Abcb11 or Abcc3.
- Lipoxin A4 [cytoplasm] + H+ [cytoplasm] <-> Lipoxin A4 [extracellular] + H+ [extracellular]. Transport of Lipoxin A4, Proton Symport, no gene assigned.
- Lipoxin B4 [cytoplasm] + H+ [cytoplasm] <-> Lipoxin B4 [extracellular] + H+ [extracellular]. Transport of Lipoxin B4, Proton Symport, no gene assigned.
- Anandamide [cytoplasm] <-> Anandamide [extracellular]. Transport of Anandamide, Diffusion, no gene assigned.
- 5,6-Epoxy-8,11,14-eicosatrienoic Acid [cytoplasm] + ATP [cytoplasm] + H2O [cytoplasm] -> 5,6-Epoxy-8,11,14-eicosatrienoic Acid [extracellular] + ADP [cytoplasm] + H+ [cytoplasm] + Orthophosphate [cytoplasm]. Transport of 5, 6-EET, Active Transport, no gene assigned.
- 5,6-Epoxy-8,11,14-eicosatrienoic Acid [cytoplasm] <-> 5,6-Epoxy-8,11,14-eicosatrienoic Acid [extracellular]. Transport of 5, 6-EET, Diffusion, no gene assigned.
- 8,9-Epoxyeicosatrienoic Acid [cytoplasm] <-> 8,9-Epoxyeicosatrienoic Acid [extracellular]. Transport of 8, 9-EET, Diffusion, no gene assigned.
- 8,9-Epoxyeicosatrienoic Acid [cytoplasm] + ATP [cytoplasm] + H2O [cytoplasm] -> 8,9-Epoxyeicosatrienoic Acid [extracellular] + ADP [cytoplasm] + H+ [cytoplasm] + Orthophosphate [cytoplasm]. Transport of 8, 9-EET, Active Transport, no gene assigned.
- 9,10-Epoxyoctadecenoic acid (9(10)-EpOME) [cytoplasm] + ATP [cytoplasm] + H2O [cytoplasm] -> 9,10-Epoxyoctadecenoic acid (9(10)-EpOME) [extracellular] + ADP [cytoplasm] + H+ [cytoplasm] + Orthophosphate [cytoplasm]. Transport of 9 (10)-Epome, Active Transport, no gene assigned.
- 9,10-Epoxyoctadecenoic acid (9(10)-EpOME) [cytoplasm] <-> 9,10-Epoxyoctadecenoic acid (9(10)-EpOME) [extracellular]. Transport of 9 (10)-Epome, Diffusion, no gene assigned.
- (9Z)-12,13-Epoxyoctadecenoic acid (12(13)-EpOME) [cytoplasm] + ATP [cytoplasm] + H2O [cytoplasm] -> (9Z)-12,13-Epoxyoctadecenoic acid (12(13)-EpOME) [extracellular] + ADP [cytoplasm] + H+ [cytoplasm] + Orthophosphate [cytoplasm]. Transport of 12 (13)-Epome, FATP, no gene assigned.
- (9Z)-12,13-Epoxyoctadecenoic acid (12(13)-EpOME) [cytoplasm] <-> (9Z)-12,13-Epoxyoctadecenoic acid (12(13)-EpOME) [extracellular]. Transport of 12 (13)-Epome, Diffusion, no gene assigned.
- 6-Oxo-Prostaglandin F1Alpha [endoplasmic_reticulum] <-> 6-Oxo-Prostaglandin F1Alpha [cytoplasm]. Transport of 6-Oxo-Prostaglandin F1Alpha, Intracellular, no gene assigned.
- 5Beta-Cholestane-3Alpha,7Alpha,12Alpha,24S,25-Pentol [cytoplasm] + ATP [cytoplasm] + H2O [cytoplasm] -> 5Beta-Cholestane-3Alpha,7Alpha,12Alpha,24S,25-Pentol [extracellular] + ADP [cytoplasm] + H+ [cytoplasm] + Orthophosphate [cytoplasm]. Transport of 5Beta-Cholestane-3Alpha, 7Alpha, 12Alpha, 24S, 25-Pentol, Active Transport, encoded by Abcb11 or Abcc3.
- 8-Dehydrocholesterol [cytoplasm] + ATP [cytoplasm] + H2O [cytoplasm] -> 8-Dehydrocholesterol [extracellular] + ADP [cytoplasm] + H+ [cytoplasm] + Orthophosphate [cytoplasm]. Active Transport of 8-Dehydrocholesterol, no gene assigned.
- 8-Dehydrocholesterol [cytoplasm] <-> 8-Dehydrocholesterol [extracellular]. Transport of 8-Dehydrocholesterol, Diffusion, no gene assigned.
- N-Acetyl-L-Asparagine [cytoplasm] <-> N-Acetyl-L-Asparagine [extracellular]. Transport of N-Acetyl-L-Asparagine, no gene assigned.
- Beta-Hydroxy-Beta-Methylbutyrate [cytoplasm] <-> Beta-Hydroxy-Beta-Methylbutyrate [extracellular]. Transport for Beta-Hydroxy-Beta-Methylbutyrate, no gene assigned.
- 6-Trans-Leukotriene B4 (5S,12R-Dihydroxy-6E,8E,10E,14Z-Eicosatetraenoic Acid) [cytoplasm] + ATP [cytoplasm] + H2O [cytoplasm] -> 6-Trans-Leukotriene B4 (5S,12R-Dihydroxy-6E,8E,10E,14Z-Eicosatetraenoic Acid) [extracellular] + ADP [cytoplasm] + H+ [cytoplasm] + Orthophosphate [cytoplasm]. Transport of 6-Trans-Leukotriene B4, Active Transport, no gene assigned.
- ATP [cytoplasm] + Cis,Cis-11,14-Eicosadienoic Acid [cytoplasm] + H2O [cytoplasm] -> ADP [cytoplasm] + Cis,Cis-11,14-Eicosadienoic Acid [extracellular] + H+ [cytoplasm] + Orthophosphate [cytoplasm]. Transport of Cis, Cis-11, 14-Eicosadienoyl Coenzyme A, Active Transport, no gene assigned.
- Cis,Cis-11,14-Eicosadienoic Acid [cytoplasm] <-> Cis,Cis-11,14-Eicosadienoic Acid [extracellular]. Transport of Cis, Cis-11, 14-Eicosadienoyl Coenzyme A, Diffusion, no gene assigned.
- Androsterone Sulfate [cytoplasm] <-> Androsterone Sulfate [extracellular]. Transport of Androsterone Sulfate, no gene assigned.
- 5,12,20-Trihete [cytoplasm] + ATP [cytoplasm] + H2O [cytoplasm] -> 5,12,20-Trihete [extracellular] + ADP [cytoplasm] + H+ [cytoplasm] + Orthophosphate [cytoplasm]. Transport of 5, 12, 20-Trihete, Active Transport, no gene assigned.
- Leukotriene B5 [cytoplasm] + ATP [cytoplasm] + H2O [cytoplasm] -> Leukotriene B5 [extracellular] + ADP [cytoplasm] + H+ [cytoplasm] + Orthophosphate [cytoplasm]. Transport of Leukotriene B5, Active Transport, no gene assigned.
- Cortisone [cytoplasm] <-> Cortisone [extracellular]. Extracellular Transport of Cortisone, no gene assigned.
- ATP [cytoplasm] + Dodecanedioic Acid [cytoplasm] + H2O [cytoplasm] -> ADP [cytoplasm] + Dodecanedioic Acid [extracellular] + H+ [cytoplasm] + Orthophosphate [cytoplasm]. Transport of Dodecanedioic Acid by FATP, no gene assigned.
- Dodecanedioic Acid [cytoplasm] <-> Dodecanedioic Acid [extracellular]. Transport of Dodecanedioic Acid by Diffusion, no gene assigned.
- N-Formimidoyl-L-Glutamate [cytoplasm] <-> N-Formimidoyl-L-Glutamate [extracellular]. Transport of N-Formimidoyl-L-Glutamate, no gene assigned.
- Galactitol [cytoplasm] <-> Galactitol [extracellular]. Transport of Galactitol, no gene assigned.
- D-Glycerate [cytoplasm] <-> D-Glycerate [extracellular]. Transport of D-Glycerate, Diffusion, no gene assigned.
- Glycerol 2-Phosphate [cytoplasm] + 2 H+ [cytoplasm] <-> Glycerol 2-Phosphate [extracellular] + 2 H+ [extracellular]. Transport of Glycerol-2-Phosphate, no gene assigned.
- Glycolate [extracellular] <-> Glycolate [cytoplasm]. Glycolate transport via diffusion, no gene assigned.
- ATP [cytoplasm] + H2O [cytoplasm] + Hexadecanediocacid [cytoplasm] -> ADP [cytoplasm] + H+ [cytoplasm] + Hexadecanediocacid [extracellular] + Orthophosphate [cytoplasm]. Transport of Hexadecanediocacid by FATP, no gene assigned.
- Hexadecanediocacid [cytoplasm] <-> Hexadecanediocacid [extracellular]. Transport of Hexadecanediocacid by Diffusion, no gene assigned.
- Homogentisate [cytoplasm] <-> Homogentisate [extracellular]. Transport of Homogentisate, no gene assigned.
- Homocitrulline [cytoplasm] <-> Homocitrulline [extracellular]. Transport of Homocitrulline, no gene assigned.
- 3-(3-Hydroxy-Phenyl)Propionate [extracellular] + H+ [extracellular] <-> 3-(3-Hydroxy-Phenyl)Propionate [cytoplasm] + H+ [cytoplasm]. 3-(3-hydroxyphenyl)propionate transport via proton symport, reversible, no gene assigned.
- Hexanoyl Coenzyme A (N-C6:0Coenzyme A) [cytoplasm] <-> Hexanoyl Coenzyme A (N-C6:0Coenzyme A) [extracellular]. Transport of Hexanoate, Cytosol, no gene assigned.
- Indole-3-Acetate [cytoplasm] <-> Indole-3-Acetate [extracellular]. Transport of Indole-3-Acetate, no gene assigned.
- ATP [cytoplasm] + H2O [cytoplasm] + W-Carboxy Leukotriene B4 [cytoplasm] -> ADP [cytoplasm] + H+ [cytoplasm] + W-Carboxy Leukotriene B4 [extracellular] + Orthophosphate [cytoplasm]. Transport of W-Carboxy Leukotriene B4, Active Transport, no gene assigned.
- ATP [endoplasmic_reticulum] + H2O [endoplasmic_reticulum] + W-Hydroxyl Leukotriene B4 [endoplasmic_reticulum] -> ADP [endoplasmic_reticulum] + H+ [endoplasmic_reticulum] + W-Hydroxyl Leukotriene B4 [cytoplasm] + Orthophosphate [endoplasmic_reticulum]. Transport of W-Hydroxyl Leukotriene B4, Intracellular Transport, no gene assigned.
- ATP [cytoplasm] + H2O [cytoplasm] + W-Hydroxyl Leukotriene B4 [cytoplasm] -> ADP [cytoplasm] + H+ [cytoplasm] + W-Hydroxyl Leukotriene B4 [extracellular] + Orthophosphate [cytoplasm]. Transport of W-Hydroxyl Leukotriene B4, Active Transport, no gene assigned.
- L-Pipecolic Acid [cytoplasm] + Sodium [cytoplasm] <-> L-Pipecolic Acid [extracellular] + Sodium [extracellular]. Transport of L-Pipecolic Acid by Sodium Symport, Extracellular, no gene assigned.
- ATP [cytoplasm] + H2O [cytoplasm] + 5Alpha-Cholest-7-En-3Beta-Ol [cytoplasm] -> ADP [cytoplasm] + H+ [cytoplasm] + 5Alpha-Cholest-7-En-3Beta-Ol [extracellular] + Orthophosphate [cytoplasm]. Transport of Lathosterol, Energy Dependant, no gene assigned.
- 5Alpha-Cholest-7-En-3Beta-Ol [cytoplasm] <-> 5Alpha-Cholest-7-En-3Beta-Ol [extracellular]. Transport of Lathosterol, Diffusion, no gene assigned.
- (R)-Mevalonate [cytoplasm] <-> (R)-Mevalonate [extracellular]. Transport of (R)-Mevalonate, no gene assigned.
- N-Acetyl-L-Aspartate [cytoplasm] + 3 Sodium [cytoplasm] <-> N-Acetyl-L-Aspartate [extracellular] + 3 Sodium [extracellular]. Transport of N-Acetyl-L-Aspartate, no gene assigned.
- N-(Omega)-Hydroxyarginine [cytoplasm] <-> N-(Omega)-Hydroxyarginine [extracellular]. Transport of N- (Omega)-Hydroxyarginine, Diffusion, no gene assigned.
- H+ [cytoplasm] + Oxaloacetate [cytoplasm] <-> H+ [extracellular] + Oxaloacetate [extracellular]. Transport of Oxaloacetate, Proton Symport, no gene assigned.
- Phenylacetate [cytoplasm] <-> Phenylacetate [extracellular]. Transport of Phenylacetate by Diffusion, no gene assigned.
- Erythro-5-Hydroxy-L-Lysine [cytoplasm] <-> Erythro-5-Hydroxy-L-Lysine [extracellular]. Transport of Erythro-5-Hydroxy-L-Lysinium, Diffusion, no gene assigned.
- O-Phospho-L-Serine [cytoplasm] <-> O-Phospho-L-Serine [extracellular]. Transport of O-Phospho-L-Serine, Diffusion, no gene assigned.
- L-Saccharopinate [cytoplasm] <-> L-Saccharopinate [extracellular]. Transport of L-Saccharopinate, Extracellular, no gene assigned.
- Sebacicacid [cytoplasm] <-> Sebacicacid [extracellular]. Transport of Sebacic Acid by Diffusion, no gene assigned.
- Suberic Acid [cytoplasm] <-> Suberic Acid [extracellular]. Transport of Suberic Acid by Diffusion, no gene assigned.
- ATP [cytoplasm] + H2O [cytoplasm] + Cia-5,8, Tetradecadienoic Acid [cytoplasm] -> ADP [cytoplasm] + H+ [cytoplasm] + Orthophosphate [cytoplasm] + Cia-5,8, Tetradecadienoic Acid [extracellular]. Transport of Cis-5, 8-Tetradecadienoic Acid, Active Transport, no gene assigned.
- Cia-5,8, Tetradecadienoic Acid [cytoplasm] <-> Cia-5,8, Tetradecadienoic Acid [extracellular]. Transport of Cis-5, 8-Tetradecadienoic Acid, Diffusion, no gene assigned.
- ATP [cytoplasm] + H2O [cytoplasm] + L-Threonate [cytoplasm] -> ADP [cytoplasm] + H+ [cytoplasm] + Orthophosphate [cytoplasm] + L-Threonate [extracellular]. Transport of L-Threonate by Active Transport, no gene assigned.
- N6,N6,N6-Trimethyl-L-Lysine [cytoplasm] <-> N6,N6,N6-Trimethyl-L-Lysine [extracellular]. Transport of N6, N6, N6-Trimethyl-L-Lysine, Diffusion, no gene assigned.
- ATP [cytoplasm] + H2O [cytoplasm] + 9E-Tetradecenoic Acid (N-C14:1) [cytoplasm] -> ADP [cytoplasm] + H+ [cytoplasm] + Orthophosphate [cytoplasm] + 9E-Tetradecenoic Acid (N-C14:1) [extracellular]. Active Transport of Tetradecenoate (N-C14:1), no gene assigned.
- 9E-Tetradecenoic Acid (N-C14:1) [cytoplasm] <-> 9E-Tetradecenoic Acid (N-C14:1) [extracellular]. Transport of Tetradecenoate (N-C14:1), Diffusion, no gene assigned.
- ATP [cytoplasm] + H2O [cytoplasm] + Thromboxane B2 [cytoplasm] -> ADP [cytoplasm] + H+ [cytoplasm] + Orthophosphate [cytoplasm] + Thromboxane B2 [extracellular]. Transport of Thromboxane B2, no gene assigned.
- Urocanate [cytoplasm] <-> Urocanate [extracellular]. Transport of Urocanate, no gene assigned.
- Acetyl Isoleucine (Chemspider Id: 9964364) [cytoplasm] <-> Acetyl Isoleucine (Chemspider Id: 9964364) [extracellular]. Transport of Acetyl Isoleucine, Extracellular, no gene assigned.
- N-Acetylleucine [cytoplasm] <-> N-Acetylleucine [extracellular]. Transport of Acetyl Leucine, Extracellular, no gene assigned.
- Acetylhomoserine [cytoplasm] <-> Acetylhomoserine [extracellular]. Transport of Acetyl Homoserine, Extracellular, no gene assigned.
- Phenylacetylglycine [cytoplasm] <-> Phenylacetylglycine [extracellular]. Transport of Phenylacetylglycine, Extracellular, no gene assigned.
- ATP [cytoplasm] + Estriol [cytoplasm] + H2O [cytoplasm] -> ADP [cytoplasm] + Estriol [extracellular] + H+ [cytoplasm] + Orthophosphate [cytoplasm]. Transport of Estriol, no gene assigned.
- Estriol [cytoplasm] <-> Estriol [extracellular]. HMR 9176, no gene assigned.
- Phenylacetylglycine [cytoplasm] -> Phenylacetylglycine [extracellular]. Secretion of Phenylacetylglycine, no gene assigned.
- P-Cresol [extracellular] -> P-Cresol [cytoplasm]. P-Cresol Uptake into the Liver, no gene assigned.
- P-Cresol Sulfate [cytoplasm] -> P-Cresol Sulfate [extracellular]. Secretion of P-Cresol Sulfate, no gene assigned.
- Trehalose [extracellular] <-> Trehalose [cytoplasm]. Transport of Trehalose, Reversible, no gene assigned.
- 16Alpha-Hydroxyestrone [cytoplasm] <-> 16Alpha-Hydroxyestrone [extracellular]. Transport of 16Alpha-Hydroxyestrone, no gene assigned.
- Maltotetraose [extracellular] <-> Maltotetraose [cytoplasm]. Transport of Maltotetraose, Reversible, no gene assigned.
- 6,7-Dihydrobiopterin [cytoplasm] <-> 6,7-Dihydrobiopterin [extracellular]. Transport of 6,7-Dihydrobiopterin, no gene assigned.
- 5,6,7,8-Tetrahydrobiopterin [cytoplasm] <-> 5,6,7,8-Tetrahydrobiopterin [extracellular]. Transport of 5,6,7,8-Tetrahydrobiopterin, no gene assigned.
- Alanyl-Arginyl-Cysteine [extracellular] + H+ [extracellular] <-> Alanyl-Arginyl-Cysteine [cytoplasm] + H+ [cytoplasm]. Transport of AlaArgCys, Extracellular, encoded by Slc15a1 or Slc15a2.
- Alanyl-Arginyl-Glycine [extracellular] + H+ [extracellular] <-> Alanyl-Arginyl-Glycine [cytoplasm] + H+ [cytoplasm]. Transport of AlaArgGly, Extracellular, encoded by Slc15a1 or Slc15a2.
- Alanyl-Asparaginyl-Leucine [extracellular] + H+ [extracellular] <-> Alanyl-Asparaginyl-Leucine [cytoplasm] + H+ [cytoplasm]. Transport of AlaAsnLeu, Extracellular, encoded by Slc15a1 or Slc15a2.
- Alanyl-Glycyl-Lysine [extracellular] + H+ [extracellular] <-> Alanyl-Glycyl-Lysine [cytoplasm] + H+ [cytoplasm]. Transport of AlaGlyLys, Extracellular, encoded by Slc15a1 or Slc15a2.
- Alanyl-Histidyl-Alanine [extracellular] + H+ [extracellular] <-> Alanyl-Histidyl-Alanine [cytoplasm] + H+ [cytoplasm]. Transport of AlaHisAla, Extracellular, encoded by Slc15a1 or Slc15a2.
- Alanyl-Lysine-Threonine [extracellular] + H+ [extracellular] <-> Alanyl-Lysine-Threonine [cytoplasm] + H+ [cytoplasm]. Transport of AlaLysThr, Extracellular, encoded by Slc15a1 or Slc15a2.
- Arginyl-Alanyl-Alanine [extracellular] + H+ [extracellular] <-> Arginyl-Alanyl-Alanine [cytoplasm] + H+ [cytoplasm]. Transport of ArgAlaAla, Extracellular, encoded by Slc15a1 or Slc15a2.
- Arginyl-Alanine-Phenylalanine [extracellular] + H+ [extracellular] <-> Arginyl-Alanine-Phenylalanine [cytoplasm] + H+ [cytoplasm]. Transport of ArgAlaPhe, Extracellular, encoded by Slc15a1 or Slc15a2.
- Arginyl-Alanyl-Threonine [extracellular] + H+ [extracellular] <-> Arginyl-Alanyl-Threonine [cytoplasm] + H+ [cytoplasm]. Transport of ArgAlaThr, Extracellular, encoded by Slc15a1 or Slc15a2.
- Arginyl-Arginine [extracellular] + H+ [extracellular] <-> Arginyl-Arginine [cytoplasm] + H+ [cytoplasm]. Transport of ArgArg, Extracellular, encoded by Slc15a1 or Slc15a2.
- Arginyl-Arginyl-Lysine [extracellular] + H+ [extracellular] <-> Arginyl-Arginyl-Lysine [cytoplasm] + H+ [cytoplasm]. Transport of ArgArgLys, Extracellular, encoded by Slc15a1 or Slc15a2.
- Arginyl-Arginyl-Metheonine [extracellular] + H+ [extracellular] <-> Arginyl-Arginyl-Metheonine [cytoplasm] + H+ [cytoplasm]. Transport of ArgArgMet, Extracellular, encoded by Slc15a1 or Slc15a2.
- Arginyl-Cystinyl-Glycine [extracellular] + H+ [extracellular] <-> Arginyl-Cystinyl-Glycine [cytoplasm] + H+ [cytoplasm]. Transport of ArgCysGly, Extracellular, encoded by Slc15a1 or Slc15a2.
- Arginyl-Cystinyl-Serine [extracellular] + H+ [extracellular] <-> Arginyl-Cystinyl-Serine [cytoplasm] + H+ [cytoplasm]. Transport of ArgCysSer, Extracellular, encoded by Slc15a1 or Slc15a2.
- Arginyl-Glutamyl-Glutamate [extracellular] + H+ [extracellular] <-> Arginyl-Glutamyl-Glutamate [cytoplasm] + H+ [cytoplasm]. Transport of ArgGluGlu, Extracellular, encoded by Slc15a1 or Slc15a2.
- Arginyl-Glutamyl-Proline [extracellular] + H+ [extracellular] <-> Arginyl-Glutamyl-Proline [cytoplasm] + H+ [cytoplasm]. Transport of ArgGluPro, Extracellular, encoded by Slc15a1 or Slc15a2.
- Arginyl-Glycyl-Glycine [extracellular] + H+ [extracellular] <-> Arginyl-Glycyl-Glycine [cytoplasm] + H+ [cytoplasm]. Transport of ArgGlyGly, Extracellular, encoded by Slc15a1 or Slc15a2.
- Arginyl-Histidyl-Threonine [extracellular] + H+ [extracellular] <-> Arginyl-Histidyl-Threonine [cytoplasm] + H+ [cytoplasm]. Transport of ArgHisThr, Extracellular, encoded by Slc15a1 or Slc15a2.
- Arginyl-Leucyl-Phenylalanine [extracellular] + H+ [extracellular] <-> Arginyl-Leucyl-Phenylalanine [cytoplasm] + H+ [cytoplasm]. Transport of ArgLeuPhe, Extracellular, encoded by Slc15a1 or Slc15a2.
- Arginyl-Lysyl-Aspartate [extracellular] + H+ [extracellular] <-> Arginyl-Lysyl-Aspartate [cytoplasm] + H+ [cytoplasm]. Transport of ArgLysAsp, Extracellular, encoded by Slc15a1 or Slc15a2.
- Arginyl-Phenylalanine-Arginine [extracellular] + H+ [extracellular] <-> Arginyl-Phenylalanine-Arginine [cytoplasm] + H+ [cytoplasm]. Transport of ArgPheArg, Extracellular, encoded by Slc15a1 or Slc15a2.
- Arginyl-Prolyl-Methionine [extracellular] + H+ [extracellular] <-> Arginyl-Prolyl-Methionine [cytoplasm] + H+ [cytoplasm]. Transport of ArgProMet, Extracellular, encoded by Slc15a1 or Slc15a2.
- Arginyl-Prolyl-Threonine [extracellular] + H+ [extracellular] <-> Arginyl-Prolyl-Threonine [cytoplasm] + H+ [cytoplasm]. Transport of ArgProThr, Extracellular, encoded by Slc15a1 or Slc15a2.

Subsystem: Transport, extracellular